Pyruvate metabolism in an organism or community that the file does not name
Subsystem of 31753 (SBRG/Pseudomonas_putida_GEMs), a genome-scale metabolic model of an organism or community that the file does not name. It holds 7 reactions and 11 genes.
The model file names no subsystems; reactions are grouped by the subsystem or pathway that their identifiers have in BiGG, VMH, KEGG or MetaCyc, so a group may be only a fragment of its pathway.

- Acetate + ATP + CoA → Acetyl-CoA + AMP + Diphosphate in the cytosol. acetyl CoA synthetase (EC 6.2.1.1), encoded by PP_4487 or PP_4702 or PP_3071.
- Acetaldehyde + CoA + NAD+ ⇌ Acetyl-CoA + H+ + NADH in the cytosol. acetaldehyde dehydrogenase acetylating (EC 1.2.1.10), encoded by pWW0_093 or 31800_03060.
- Acetyl-CoA + Phosphate ⇌ Acetyl phosphate + CoA in the cytosol. phosphotransacetylase (EC 2.3.1.8), encoded by PP_0774.
- Ethanol + NAD+ ⇌ Acetaldehyde + H+ + NADH in the cytosol. alcohol dehydrogenase ethanol (EC 1.1.1.1), encoded by PP_1616.
- D-Lactate + NAD+ ⇌ H+ + NADH + Pyruvate in the cytosol. D lactate dehydrogenase (EC 1.1.1.28), encoded by 12633_01219.
- FAD + L-Malate → FADH2 + Oxaloacetate in the cytosol. (S)-Malate:(acceptor) oxidoreductase (EC 1.1.5.4), encoded by PP_0751 or PP_1251.
- H+ + Oxaloacetate → CO2 + Pyruvate in the cytosol. oxaloacetate decarboxylase (EC 4.1.1.3), encoded by PP_1024.

Genes: pWW0_093, 31800_03060, PP_4487, PP_4702, PP_3071, PP_1616, 12633_01219, PP_1024, PP_0774, PP_0751, PP_1251